Cardiolipin Biosynthesis CL(14:0/16:0/18:1(9Z)/18:2(9Z,12Z)) (SMP0082835, PW083853)

Organism: Caenorhabditis elegans
Category: Metabolic

Summary:
Cardiolipin (CL) is an important component of the inner mitochondrial membrane where it constitutes about 20% of the total lipid composition. It is essential for the optimal function of numerous enzymes that are involved in mitochondrial energy metabolism (Wikipedia). Cardiolipin biosynthesis occurs mainly in the mitochondria, but there also exists an alternative synthesis route for CDP-diacylglycerol that takes place in the endoplasmic reticulum. This second route may supplement this pathway. All membrane-localized enzymes are coloured dark green in the image. First, dihydroxyacetone phosphate (or glycerone phosphate) from glycolysis is used by the cytosolic enzyme glycerol-3-phosphate dehydrogenase [NAD(+)] to synthesize sn-glycerol 3-phosphate. Second, the mitochondrial outer membrane enzyme glycerol-3-phosphate acyltransferase esterifies an acyl-group to the sn-1 position of sn-glycerol 3-phosphate to form 1-acyl-sn-glycerol 3-phosphate (lysophosphatidic acid or LPA). Third, the enzyme 1-acyl-sn-glycerol-3-phosphate acyltransferase converts LPA into phosphatidic acid (PA or 1,2-diacyl-sn-glycerol 3-phosphate) by esterifying an acyl-group to the sn-2 position of the glycerol backbone. PA is then transferred to the inner mitochondrial membrane to continue cardiolipin synthesis. Fourth, magnesium-dependent phosphatidate cytidylyltransferase catalyzes the conversion of PA into CDP-diacylglycerol. Fifth, CDP-diacylglycerol--glycerol-3-phosphate 3-phosphatidyltransferase synthesizes phosphatidylglycerophosphate (PGP). Sixth, phosphatidylglycerophosphatase and protein-tyrosine phosphatase dephosphorylates PGP to form phosphatidylglycerol (PG). Last, cardiolipin synthase catalyzes the synthesis of cardiolipin by transferring a phosphatidyl group from a second CDP-diacylglycerol to PG.

Reactions and transport:
1. NADH + Dihydroxyacetone phosphate + Hydrogen Ion => NAD + Glycerol 3-phosphate; catalyst: Glycerol-3-phosphate dehydrogenase [NAD(+)], cytoplasmic (gpdh-2)
2. Tetradecanoyl-CoA + Glycerol 3-phosphate => Coenzyme A + LPA(14:0/0:0); catalyst: Probable glycerol-3-phosphate acyltransferase, mitochondrial (acl-6)
3. Palmityl-CoA + LPA(14:0/0:0) => Coenzyme A + PA(14:0/16:0); catalyst: Putative 1-acyl-sn-glycerol-3-phosphate acyltransferase acl-1 (acl-1)
4. Transport: PA(14:0/16:0) [Mitochondrial Outer Membrane] => PA(14:0/16:0) [Mitochondrial Inner Membrane]
5. Cytidine triphosphate + PA(14:0/16:0) => CDP-DG(14:0/16:0) + Pyrophosphate; catalyst: Phosphatidate cytidylyltransferase (cdgs-1); EC 2.7.7.41
6. CDP-DG(14:0/16:0) + Glycerol 3-phosphate => PGP(14:0/16:0) + Cytidine monophosphate; catalyst: CDP-diacylglycerol--glycerol-3-phosphate 3-phosphatidyltransferase (pgs-1); EC 2.7.8.5
7. PGP(14:0/16:0) + Water => PG(14:0/16:0) + Phosphate; catalyst: Uncharacterized protein (F13D11.3)
8. CDP-DG(18:1(9Z)/18:2(9Z,12Z)) + PG(14:0/16:0) => Cytidine monophosphate + CL(14:0/16:0/18:1(9Z)/18:2(9Z,12Z)); catalyst: Probable cardiolipin synthase (CMP-forming) (crls-1)

Linked pathways:
Glycolysis via Dihydroxyacetone phosphate

Proteins:
Probable glycerol-3-phosphate dehydrogenase 2 (gpdh-2, P34517); Probable cardiolipin synthase (CMP-forming) (crls-1, O01916); Uncharacterized protein (F13D11.3, Q19388); CDP-diacylglycerol--glycerol-3-phosphate 3-phosphatidyltransferase (pgs-1, Q9BL79); Phosphatidate cytidylyltransferase (cdgs-1, P53439); Putative 1-acyl-sn-glycerol-3-phosphate acyltransferase acl-1 (acl-1, Q93841); Probable glycerol-3-phosphate acyltransferase, mitochondrial (acl-6, Q22949)

Metabolites:
CDP-DG(14:0/16:0); CDP-DG(18:1(9Z)/18:2(9Z,12Z)); CL(14:0/16:0/18:1(9Z)/18:2(9Z,12Z)); Coenzyme A; Cytidine monophosphate; Cytidine triphosphate; Dihydroxyacetone phosphate; Glycerol 3-phosphate; Hydrogen Ion; LPA(14:0/0:0); NAD; NADH; PA(14:0/16:0); PG(14:0/16:0); PGP(14:0/16:0); Palmityl-CoA; Phosphate; Pyrophosphate; Tetradecanoyl-CoA; Water

References:
PMID 22409430, PMID 28978773, PMID 26121959